One subsystem of Lactobacillus sp. UMNPBX3 (Tjmoutinho/Lactobacillus), a genome-scale metabolic model of Lactobacillus sp. UMNPBX3: 7 reactions and 4 genes.
The model file names no subsystems; reactions are grouped by the subsystem or pathway that their identifiers have in BiGG, VMH, KEGG or MetaCyc, so a group may be only a fragment of its pathway.

reaction | equation | compartment | EC | gene rule | PMID
rxn04723 | H2O + NAD + 3-Methylsalicylaldehyde <=> NADH + 2 H+ + 3-Methylsalicylate | cytosol | 1.2.1.- | 2042044_._3_._peg_._1361 | -
(2-naphthyl)methanol:NAD+ oxidoreductase | NAD + (2-Naphthyl)methanol <=> NADH + H+ + 2-Naphthaldehyde | cytosol | 1.1.1.1 | 2042044_._3_._peg_._1039 or 2042044_._3_._peg_._206 or 2042044_._3_._peg_._659 | -
rxn04737 | H2O + NAD + 2-Naphthaldehyde <=> NADH + 2 H+ + 2-Naphthoic acid | cytosol | 1.2.1.- | 2042044_._3_._peg_._1361 | -
salicylaldehyde:NAD+ oxidoreductase | H2O + NAD + Salicylaldehyde <=> NADH + 2 H+ + SALC | cytosol | 1.2.1.-, 1.2.1.65 | 2042044_._3_._peg_._1361 | -
1-hydroxymethylnaphthalene:NAD+ oxidoreductase | NAD + 1-Naphthalenemethanol <=> NADH + H+ + 1-Naphthaldehyde | cytosol | 1.1.1.1 | 2042044_._3_._peg_._1039 or 2042044_._3_._peg_._206 or 2042044_._3_._peg_._659 | -
rxn04727 | H2O + NAD + 1-Naphthaldehyde <=> NADH + 2 H+ + 1-Naphthoic acid | cytosol | 1.2.1.- | 2042044_._3_._peg_._1361 | -
rxn04744 | H2O + NAD + 4-Hydroxymethylsalicylaldehyde <=> NADH + 2 H+ + 4-Hydroxymethylsalicylate | cytosol | 1.2.1.- | 2042044_._3_._peg_._1361 | -

Subsystem: Naphthalene degradation